Pathway: Valine, leucine and isoleucine degradation - Enterococcus faecium ATCC 8459 = NRRL B-2354
KEGG pathway efm00280
Organism: Enterococcus faecium ATCC 8459 = NRRL B-2354 (Prokaryotes > Bacteria > Bacilli > Enterococcus)
Projected from a reference pathway through KEGG orthologs, so not all of it need apply to this organism.
Class: Metabolism > Amino acid metabolism

## Reactions
  L-Leucine <=> 4-Methyl-2-oxopentanoate. L-Leucine + 2-Oxoglutarate <=> 4-Methyl-2-oxopentanoate + L-Glutamate (R01090, EC 2.6.1.42). Catalysed by branched-chain amino acid aminotransferase: M7W_1802.
  Enzyme N6-(dihydrolipoyl)lysine => Enzyme N6-(lipoyl)lysine. Enzyme N6-(dihydrolipoyl)lysine + NAD+ <=> Enzyme N6-(lipoyl)lysine + NADH + H+ (R07618, EC 1.8.1.4). Catalysed by dihydrolipoyl dehydrogenase: M7W_1726.
  Acetyl-CoA + Acetoacetyl-CoA => (S)-3-Hydroxy-3-methylglutaryl-CoA. (S)-3-Hydroxy-3-methylglutaryl-CoA + CoA <=> Acetyl-CoA + H2O + Acetoacetyl-CoA (R01978, EC 2.3.3.10). Catalysed by hydroxymethylglutaryl-CoA synthase: M7W_1578.
  L-Valine <=> 3-Methyl-2-oxobutanoic acid. L-Valine + 2-Oxoglutarate <=> 3-Methyl-2-oxobutanoic acid + L-Glutamate (R01214, EC 2.6.1.42). Catalysed by branched-chain amino acid aminotransferase: M7W_1802.
  L-Isoleucine <=> (S)-3-Methyl-2-oxopentanoic acid. L-Isoleucine + 2-Oxoglutarate <=> (S)-3-Methyl-2-oxopentanoic acid + L-Glutamate (R02199, EC 2.6.1.42). Catalysed by branched-chain amino acid aminotransferase: M7W_1802.
